Phospholipid Biosynthesis CL(10:0/18:1(9Z)/10:0/18:1(9Z)) (SMP0557047)

Organism: Escherichia coli (strain SMS-3-5 / SECEC)
Category: Metabolite Pathway / Metabolic
Propagated by homology from SMP0001771

Summary
Phospholipids are membrane components in E. coli. The major phospholipids of E. coli are phosphatidylethanolamine, phosphatidylglycerol, and cardiolipin. All phospholipids contain sn-glycerol-3-phosphate esterified with fatty acids at the sn-1 and sn-2 positions. The reaction starts from a glycerone phosphate (dihydroxyacetone phosphate) produced in glycolysis. The glycerone phosphate is transformed into an sn-glycerol 3-phosphate (glycerol 3 phosphate) by NADPH-driven glycerol-3-phosphate dehydrogenase. sn-Glycerol 3-phosphate is transformed to a 1-acyl-sn-glycerol 3-phosphate (lysophosphatidic acid). This can be achieved by an sn-glycerol-3-phosphate acyltransferase that interacts either with a long-chain acyl-CoA or with an acyl-[acp]. The 1-acyl-sn-glycerol 3-phosphate is transformed into a 1,2-diacyl-sn-glycerol 3-phosphate (phosphatidic acid) through a 1-acylglycerol-3-phosphate O-acyltransferase. This compound is then converted into a CPD-diacylglycerol through a CTP phosphatidate cytididyltransferase. CPD-diacylglycerol can be transformed either into an L-1-phosphatidylserine or an L-1-phosphatidylglycerol-phosphate through a phosphatidylserine synthase or a phosphatidylglycerophosphate synthase, respectively. The L-1-phosphatidylserine transforms into L-1-phosphatidylethanolamine through a phosphatidylserine decarboxylase. On the other hand, L-1-phosphatidylglycerol-phosphate gets transformed into an L-1-phosphatidyl-glycerol through a phosphatidylglycerophosphatase. These 2 products combine to produce a cardiolipin and an ethanolamine. The L-1 phosphatidyl-glycerol can also interact with cardiolipin synthase resulting in a glycerol and a cardiolipin.

References
PMID 18708504